One subsystem of FNEF8-bin_25_2_model_KBase_model (celawson87/reverseEcology), a genome-scale metabolic model of an organism or community that the file does not name: 8 reactions and 11 genes.
The model file names no subsystems; reactions are grouped by the subsystem or pathway that their identifiers have in BiGG, VMH, KEGG or MetaCyc, so a group may be only a fragment of its pathway.

1. dTTP:alpha-D-glucose-1-phosphate thymidylyltransferase, EC 2.7.7.24
   Glucose-1-phosphate + TTP <=> PPi + dTDPglucose  (cytosol_0)
   Genes: FNEF8-bin_25_2.CDS.7361 or FNEF8-bin_25_2.CDS.7629

2. dTDPglucose 4,6-hydro-lyase, EC 4.2.1.46
   dTDPglucose => H2O + dTDP-4-oxo-6-deoxy-D-glucose  (cytosol_0)
   Genes: FNEF8-bin_25_2.CDS.7367 or FNEF8-bin_25_2.CDS.7359

3. dTDP-4-dehydro-6-deoxy-D-glucose 3,5-epimerase, EC 5.1.3.13
   dTDP-4-oxo-6-deoxy-D-glucose <=> dTDP-4-oxo-L-rhamnose  (cytosol_0)
   Genes: FNEF8-bin_25_2.CDS.7360

4. dTDP-6-deoxy-L-mannose:NADP+ 4-oxidoreductase, EC 1.1.1.133
   NADP + dTDP-rhamnose <=> NADPH + H+ + dTDP-4-oxo-L-rhamnose  (cytosol_0)
   Genes: ((FNEF8-bin_25_2.CDS.7626)) or ((FNEF8-bin_25_2.CDS.7626))

5. 1D myo Inositol 3 phosphate phosphohydrolase, EC 3.1.3.25
   H2O + Inositol 3-phosphate => Phosphate + L-Inositol  (cytosol_0)
   Genes: FNEF8-bin_25_2.CDS.6652

6. myo-Inositol:NAD+ 2-oxidoreductase, EC 1.1.1.18
   NAD + L-Inositol <=> NADH + H+ + 2-Inosose  (cytosol_0)
   Genes: FNEF8-bin_25_2.CDS.8643 or FNEF8-bin_25_2.CDS.5843

7. ATP:streptomycin 6-phosphotransferase, EC 2.7.1.72
   ATP + Streptomycin <=> ADP + Streptomycin 6-phosphate  (cytosol_0)
   Genes: FNEF8-bin_25_2.CDS.7328

8. ATP:D-glucose 6-phosphotransferase, EC 2.7.1.1, 2.7.1.2
   ATP + D-Glucose <=> ADP + H+ + D-glucose-6-phosphate  (cytosol_0)
   Genes: FNEF8-bin_25_2.CDS.5562

Genes: FNEF8-bin_25_2.CDS.7360, FNEF8-bin_25_2.CDS.7367, FNEF8-bin_25_2.CDS.7359, FNEF8-bin_25_2.CDS.8643, FNEF8-bin_25_2.CDS.5843, FNEF8-bin_25_2.CDS.7361, FNEF8-bin_25_2.CDS.7629, FNEF8-bin_25_2.CDS.6652, FNEF8-bin_25_2.CDS.7328, FNEF8-bin_25_2.CDS.5562, FNEF8-bin_25_2.CDS.7626

Subsystem: Streptomycin biosynthesis